Amino sugar and nucleotide sugar metabolism in Methylobacterium radiotolerans JCM 2831
Subsystem of KBase model GCF_000019725.1, a genome-scale metabolic model of Methylobacterium radiotolerans JCM 2831. It holds 6 reactions and 13 genes.
The model file names no subsystems; reactions are grouped by the subsystem or pathway that their identifiers have in BiGG, VMH, KEGG or MetaCyc, so a group may be only a fragment of its pathway.

- NADP + UDP-MurNAc ⇌ NADPH + H+ + UDP-N-acetylglucosamine enolpyruvate in the cytosol. UDP-N-acetylmuramate:NADP+ oxidoreductase (EC 1.1.1.158, 1.3.1.98), encoded by murB [MRAD2831_RS43630].
- UDP-N-acetylglucosamine + Phosphoenolpyruvate ⇌ Phosphate + UDP-N-acetylglucosamine enolpyruvate in the cytosol. Phosphoenolpyruvate:UDP-N-acetyl-D-glucosamine 1-carboxyvinyl-transferase (EC 2.5.1.7), encoded by murA [MRAD2831_RS49405].
- Acetyl-CoA + D-Glucosamine1-phosphate → CoA + H+ + N-Acetyl-D-glucosamine1-phosphate in the cytosol. Acetyl-CoA:D-glucosamine-1-phosphate N-acetyltransferase (EC 2.3.1.157), encoded by glmU [MRAD2831_RS43995] and MRAD2831_RS54835.
- UTP + N-Acetyl-D-glucosamine1-phosphate ⇌ PPi + UDP-N-acetylglucosamine in the cytosol. UTP:N-acetyl-alpha-D-glucosamine-1-phosphate uridylyltransferase (EC 2.7.7.23), encoded by glmU [MRAD2831_RS43995] and MRAD2831_RS54835.
- UDP-N-acetylglucosamine ⇌ UDP-N-acetyl-D-galactosamine in the cytosol. UDP-N-acetyl-D-glucosamine 4-epimerase (EC 5.1.3.2, 5.1.3.7), encoded by galE [MRAD2831_RS32225] and MRAD2831_RS38035 and MRAD2831_RS54850 and MRAD2831_RS37530 and MRAD2831_RS37890 and MRAD2831_RS49160 and MRAD2831_RS38060 and MRAD2831_RS48910.
- D-Glucosamine1-phosphate ⇌ D-Glucosamine phosphate in the cytosol. D-Glucosamine 1-phosphate 1,6-phosphomutase (EC 5.4.2.10), encoded by glmM [MRAD2831_RS53460].